Biosynthesis of unsaturated fatty acids in Moraxella catarrhalis BBH18
Subsystem of 1236608.7 (emmamglass/PATHGENN), a genome-scale metabolic model of Moraxella catarrhalis BBH18. It holds 3 reactions and 5 genes.
The model file names no subsystems; reactions are grouped by the subsystem or pathway that their identifiers have in BiGG, VMH, KEGG or MetaCyc, so a group may be only a fragment of its pathway.
The model names genes by KEGG entries, such as mct:MCR_0091. These are probably homologs, not this organism's own genes.

reaction | equation | compartment | EC | gene rule | PMID
rxn07725_c: rxn07725 | (6Z,9Z,12Z,15Z,18Z,21Z)-3-Hydroxytetracosahexa-6,9,12,15,18,21- enoyl-CoA ⇌ (2E,6Z,9Z,12Z,15Z,18Z,21Z)-Tetracosahepta-2,6,9,12,15,18,21-enoyl- CoA + H2O | cytosol | 4.2.1.- | mct:MCR_0091 | -
rxn07741_c: rxn07741 | (6Z,9Z,12Z,15Z,18Z)-3-Hydroxytetracosapenta-6,9,12,15,18-enoyl-CoA ⇌ (2E,6Z,9Z,12Z,15Z,18Z)-Tetracosahexa-2,6,9,12,15,18-enoyl-CoA + H2O | cytosol | 4.2.1.- | mct:MCR_0091 | -
rxn07573_c: rxn07573 | 3-Oxostearoyl-CoA + NADPH + H+ ⇌ 3-Hydroxystearoyl-CoA + NADP | cytosol | 1.1.1.- | mct:MCR_0461 or dmi:Desmer_1773 or mct:MCR_1553 or hqi:H9L05_06265 | -

Genes: mct:MCR_0091, mct:MCR_0461, dmi:Desmer_1773, mct:MCR_1553, hqi:H9L05_06265